2702.335 (emmamglass/bacterialvaginosis_interactions): Glutathione metabolism
Organism: Gardnerella vaginalis
3 reactions and 2 genes.
The model file names no subsystems; reactions are grouped by the subsystem or pathway that their identifiers have in BiGG, VMH, KEGG or MetaCyc, so a group may be only a fragment of its pathway.
Gene identifiers with a prefix, such as gva:HMPREF0424_1149, appear to be sequence matches in KEGG and can belong to other species.

1. Cytosol Aminopeptidase, EC 3.4.11.1, 3.4.11.2, 3.4.11.23
   R-S-Cysteinylglycine + H2O ⇌ R-S-Alanine + Glycine  (cytosol)
   Genes: gva:HMPREF0424_1149

2. L-cysteinylglycine dipeptidase, EC 3.4.11.1, 3.4.11.2, 3.4.11.23
   Cys-Gly + H2O ⇌ Glycine + L-Cysteine  (cytosol)
   Genes: gva:HMPREF0424_1149

3. S-adenosylmethioninamine:cadaverine 3-aminopropyltransferase, EC 2.5.1.16
   Cadaverine + S-Adenosylmethioninamine ⇌ Aminopropylcadaverine + H+ + 5-Methylthioadenosine  (cytosol)
   Genes: dat:HRM2_06250